One subsystem of Lactobacillus kimchicus JCM 15530 (Tjmoutinho/Lactobacillus), a genome-scale metabolic model of Secundilactobacillus kimchicus JCM 15530: 4 reactions and 3 genes.
The model file names no subsystems; reactions are grouped by the subsystem or pathway that their identifiers have in BiGG, VMH, KEGG or MetaCyc, so a group may be only a fragment of its pathway.

1. rxn04779, EC 3.5.4.-
   H2O + H+ + Cyromazine <=> NH3 + N-Cyclopropylammeline  (cytosol)
   Genes: 1302272_._4_._peg_._1068

2. rxn04780, EC 3.5.4.-
   H2O + H+ + N-Cyclopropylammeline <=> NH3 + N-Cyclopropylammelide  (cytosol)
   Genes: 1302272_._4_._peg_._1068

3. rxn04781, EC 3.5.4.-
   H2O + H+ + N-Cyclopropylammelide <=> Cyanuric acid + Cyclopropylamine  (cytosol)
   Genes: 1302272_._4_._peg_._1068

4. biuret amidohydrolase, EC 3.5.1.84
   H2O + Biuret <=> NH3 + Allophanate  (cytosol)
   Genes: 1302272_._4_._peg_._1091 or 1302272_._4_._peg_._2779

Subsystem: Atrazine degradation